A KEGG organism pathway
Organism: Dehalococcoides mccartyi GT (Prokaryotes > Bacteria > Chloroflexota > Dehalococcoides)
Genes are placed on KEGG's reference pathway by orthology. The organism may not use every step.

Reactions:
  L-Tyrosine <=> 3-(4-Hydroxyphenyl)pyruvate. L-Tyrosine + 2-Oxoglutarate <=> 3-(4-Hydroxyphenyl)pyruvate + L-Glutamate (R00734, EC 2.6.1.9). Catalysed by histidinol-phosphate aminotransferase: DehalGT_0587, DehalGT_0723.
  Prephenate => 3-(4-Hydroxyphenyl)pyruvate. Prephenate + NAD+ <=> 3-(4-Hydroxyphenyl)pyruvate + CO2 + NADH + H+ (R01728, EC 1.3.1.12). Catalysed by prephenate dehydrogenase: DehalGT_0401.

Name of this pathway: Novobiocin biosynthesis - Dehalococcoides mccartyi GT
KEGG pathway deg00401
Class: Metabolism > Biosynthesis of other secondary metabolites
